One subsystem of AGORA 1.03 Bifidobacterium longum longum JDM301, a genome-scale metabolic model of Bifidobacterium longum longum JDM301: 6 reactions.

1. Ferrochelatase, Cytosol
   Fe2+ + Protoporphyrin -> 2 H+ + Protoheme  (cytosol)

2. glutamate-1-semialdehyde aminotransferase, EC 5.4.3.8
   L-Glutamate 1-semialdehyde <-> 5-Amino-4-oxopentanoate  (cytosol)

3. Porphobilinogen Synthase, EC 4.2.1.24
   2 5-Amino-4-oxopentanoate -> 2 H2O + H+ + Porphobilinogen  (cytosol)

4. Hydroxymethylbilane Synthase, EC 2.5.1.61, 4.3.1.8
   H2O + 4 Porphobilinogen -> Hydroxymethylbilane + 4 Ammonium  (cytosol)

5. Uroporphyrinogen-Iii Synthase, EC 4.2.1.75
   Hydroxymethylbilane -> H2O + Uroporphyrinogen III  (cytosol)

6. Uroporphyrinogen Decarboxylase (Uroporphyrinogen Iii), EC 4.1.1.37
   4 H+ + Uroporphyrinogen III -> 4 CO2 + Coproporphyrinogen III  (cytosol)

Subsystem: Heme synthesis